Glycerophospholipid metabolism in Aeromonas hydrophila 259 (part 2 of 2)
Subsystem of AGORA2 Aeromonas hydrophila 259, a genome-scale metabolic model of Aeromonas hydrophila 259, version 2.01. It holds 196 reactions and 73 genes.

reaction | equation | compartment | EC | gene rule | PMID
DASYNI14: isotetradecanoyl-phosphatidate cytidylyltransferase | CTP + H+ + 1,2-diisotetradecanoyl-sn-glycerol 3-phosphate (12-methyl-tridecanoyl, iso-C14) => CDP-1,2-diisotetradecanoylglycerol (12-methyl-tridecanoyl, iso-C14) + Diphosphate | cytosol | 2.7.7.41 | WP_005303453.1 or F882_RS0102090 | -
PGSAI14: isotetradecanoyl-CDPdiacylglycerolsn-glycerol-3-phosphate 3-phosphatidyltransferase | CDP-1,2-diisotetradecanoylglycerol (12-methyl-tridecanoyl, iso-C14) + Glycerol 3-phosphate => CMP + H+ + Phosphatidylglycerophosphate (12-methyltridecanoyl, iso-C14) | cytosol | 2.7.8.5 | F882_RS0118175 or WP_011706577.1 | -
PGPPI14: isotetradecanoyl-Phosphatidylglycerophosphate phosphohydrolase | H2O + Phosphatidylglycerophosphate (12-methyltridecanoyl, iso-C14) => Phosphatidylglycerol (12-methyltridecanoyl, iso-C14) + phosphate | cytosol | 3.1.3.27 | (F882_RS0107080 or WP_017765161.1) or F882_RS0110010 | -
PSSAI14: isotetradecanoyl-CDPdiacylglycerol-serine O-phosphatidyltransferase | CDP-1,2-diisotetradecanoylglycerol (12-methyl-tridecanoyl, iso-C14) + L-serine => CMP + H+ + Phosphatidylserine (12-methyl-tridecanoyl, iso-C14) | cytosol | 2.7.8.8 | F882_RS0114375 | -
PSDI14: isotetradecanoyl-phosphatidylserine decarboxylase | H+ + Phosphatidylserine (12-methyl-tridecanoyl, iso-C14) => CO2 + Phosphatidylethanolamine (12-methyl-tridecanoyl, iso-C14) | cytosol | 4.1.1.65 | WP_017763974.1 or WP_017784176.1 or F882_RS0103555 or F882_RS0120120 | -
G3PATI15: isopentadecanoyl-glycerol-3-phosphate O-acyltransferase | Glycerol 3-phosphate + H+ + fa3coa,Iso-C15:0 CoA Isopentadecanoyl-CoA => 1-isopentadecanoyl-sn-glycerol 3-phosphate (13-methyl-tetradecanoyl, iso-C15) + CoA | cytosol | 2.3.1.15 | (WP_016352149.1 or F882_RS0121415) or (F882_RS0110775 and F882_RS0114255) | -
ACOAAGPATI15: isopentadecanoyl-1-acylglycerol-3-phosphate O-acyltransferase | 1-isopentadecanoyl-sn-glycerol 3-phosphate (13-methyl-tetradecanoyl, iso-C15) + fa3coa,Iso-C15:0 CoA Isopentadecanoyl-CoA => CoA + H+ + 1,2-diisopentadecanoyl-sn-glycerol 3-phosphate (13-methyl-tetradecanoyl, iso-C15) | cytosol | 2.3.1.51 | WP_017785557.1 or WP_017781051.1 or F882_RS0116255 | -
DASYNI15: isopentadecanoyl-phosphatidate cytidylyltransferase | CTP + H+ + 1,2-diisopentadecanoyl-sn-glycerol 3-phosphate (13-methyl-tetradecanoyl, iso-C15) => CDP-1,2-diisopentadecanoylglycerol (13-methyl-tetradecanoyl, iso-C15) + Diphosphate | cytosol | 2.7.7.41 | F882_RS0102090 or WP_005303453.1 | -
PGSAI15: isopentadecanoyl-CDPdiacylglycerolsn-glycerol-3-phosphate 3-phosphatidyltransferase | CDP-1,2-diisopentadecanoylglycerol (13-methyl-tetradecanoyl, iso-C15) + Glycerol 3-phosphate => CMP + H+ + Phosphatidylglycerophosphate (13-methyltetradecanoyl, iso-C15) | cytosol | 2.7.8.5 | WP_011706577.1 or F882_RS0118175 | -
PGPPI15: isopentadecanoyl-Phosphatidylglycerophosphate phosphohydrolase | H2O + Phosphatidylglycerophosphate (13-methyltetradecanoyl, iso-C15) => Phosphatidylglycerol (13-methyltetradecanoyl, iso-C15) + phosphate | cytosol | 3.1.3.27 | (F882_RS0107080 or WP_017765161.1) or F882_RS0110010 | -
PSSAI15: isopentadecanoyl-CDPdiacylglycerol-serine O-phosphatidyltransferase | CDP-1,2-diisopentadecanoylglycerol (13-methyl-tetradecanoyl, iso-C15) + L-serine => CMP + H+ + Phosphatidylserine (13-methyl-tetradecanoyl, iso-C15) | cytosol | 2.7.8.8 | F882_RS0114375 | -
PSDI15: isopentadecanoyl-phosphatidylserine decarboxylase | H+ + Phosphatidylserine (13-methyl-tetradecanoyl, iso-C15) => CO2 + Phosphatidylethanolamine (13-methyl-tetradecanoyl, iso-C15) | cytosol | 4.1.1.65 | WP_017763974.1 or WP_017784176.1 or F882_RS0103555 or F882_RS0120120 | -
G3PATI16: isohexadecanoyl-glycerol-3-phosphate O-acyltransferase | Glycerol 3-phosphate + H+ + fa6coa,Iso-C16:0 CoA Isohexadecanoyl-CoA => 1-isohexadecanoyl-sn-glycerol 3-phosphate (14-methyl-pentadecanoyl, iso-C16) + CoA | cytosol | 2.3.1.15 | (WP_016352149.1 or F882_RS0121415) or (F882_RS0114255 and F882_RS0110775) | -
ACOAAGPATI16: isohexadecanoyl-1-acylglycerol-3-phosphate O-acyltransferase | 1-isohexadecanoyl-sn-glycerol 3-phosphate (14-methyl-pentadecanoyl, iso-C16) + fa6coa,Iso-C16:0 CoA Isohexadecanoyl-CoA => CoA + H+ + 1,2-diisohexadecanoyl-sn-glycerol 3-phosphate (14-methyl-pentadecanoyl, iso-C16) | cytosol | 2.3.1.51 | F882_RS0116255 or WP_017785557.1 or WP_017781051.1 | -
DASYNI16: isohexadecanoyl-phosphatidate cytidylyltransferase | CTP + H+ + 1,2-diisohexadecanoyl-sn-glycerol 3-phosphate (14-methyl-pentadecanoyl, iso-C16) => CDP-1,2-diisohexadecanoylglycerol (14-methyl-pentadecanoyl, iso-C16) + Diphosphate | cytosol | 2.7.7.41 | F882_RS0102090 or WP_005303453.1 | -
PGSAI16: isohexadecanoyl-CDPdiacylglycerolsn-glycerol-3-phosphate 3-phosphatidyltransferase | CDP-1,2-diisohexadecanoylglycerol (14-methyl-pentadecanoyl, iso-C16) + Glycerol 3-phosphate => CMP + H+ + Phosphatidylglycerophosphate (14-methylpentadecanoyl, iso-C16) | cytosol | 2.7.8.5 | F882_RS0118175 or WP_011706577.1 | -
PGPPI16: isohexadecanoyl-Phosphatidylglycerophosphate phosphohydrolase | H2O + Phosphatidylglycerophosphate (14-methylpentadecanoyl, iso-C16) => Phosphatidylglycerol (14-methylpentadecanoyl, iso-C16) + phosphate | cytosol | 3.1.3.27 | (F882_RS0107080 or WP_017765161.1) or F882_RS0110010 | -
PSSAI16: isohexadecanoyl-CDPdiacylglycerol-serine O-phosphatidyltransferase | CDP-1,2-diisohexadecanoylglycerol (14-methyl-pentadecanoyl, iso-C16) + L-serine => CMP + H+ + Phosphatidylserine (14-methyl-pentadecanoyl, iso-C16) | cytosol | 2.7.8.8 | F882_RS0114375 | -
PSDI16: isohexadecanoyl-phosphatidylserine decarboxylase | H+ + Phosphatidylserine (14-methyl-pentadecanoyl, iso-C16) => CO2 + Phosphatidylethanolamine (14-methyl-pentadecanoyl, iso-C16) | cytosol | 4.1.1.65 | F882_RS0120120 or WP_017763974.1 or WP_017784176.1 or F882_RS0103555 | -
G3PATI17: isoheptadecanoyl-glycerol-3-phosphate O-acyltransferase | Glycerol 3-phosphate + fa11coa, Iso-C17:0 CoA Isoheptadecanoyl-CoA => 1-isoheptadecanoyl-sn-glycerol 3-phosphate (15-methyl-hexadecanoyl, iso-C17) + CoA | cytosol | 2.3.1.15 | (WP_016352149.1 or F882_RS0121415) or (F882_RS0114255 and F882_RS0110775) | -
ACOAAGPATI17: isoheptadecanoyl-1-acylglycerol-3-phosphate O-acyltransferase | 1-isoheptadecanoyl-sn-glycerol 3-phosphate (15-methyl-hexadecanoyl, iso-C17) + fa11coa, Iso-C17:0 CoA Isoheptadecanoyl-CoA => CoA + 1,2-diisoheptadecanoyl-sn-glycerol 3-phosphate (15-methyl-hexadecanoyl, iso-C17) | cytosol | 2.3.1.51 | F882_RS0116255 or WP_017781051.1 or WP_017785557.1 | -
DASYNI17: isoheptadecanoyl-phosphatidate cytidylyltransferase | CTP + H+ + 1,2-diisoheptadecanoyl-sn-glycerol 3-phosphate (15-methyl-hexadecanoyl, iso-C17) => CDP-1,2-diisoheptadecanoylglycerol (15-methyl-hexadecanoyl, iso-C17) + Diphosphate | cytosol | 2.7.7.41 | F882_RS0102090 or WP_005303453.1 | -
PGSAI17: isoheptadecanoyl-CDPdiacylglycerolsn-glycerol-3-phosphate 3-phosphatidyltransferase | CDP-1,2-diisoheptadecanoylglycerol (15-methyl-hexadecanoyl, iso-C17) + Glycerol 3-phosphate => CMP + H+ + Phosphatidylglycerophosphate (15-methyl-hexadecanoyl, iso-C17) | cytosol | 2.7.8.5 | WP_011706577.1 or F882_RS0118175 | -
PGPPI17: isoheptadecanoyl-Phosphatidylglycerophosphate phosphohydrolase | H2O + Phosphatidylglycerophosphate (15-methyl-hexadecanoyl, iso-C17) => Phosphatidylglycerol (15-methyl-hexadecanoyl, iso-C17) + phosphate | cytosol | 3.1.3.27 | (F882_RS0107080 or WP_017765161.1) or F882_RS0110010 | -
PSSAI17: isoheptadecanoyl-CDPdiacylglycerol-serine O-phosphatidyltransferase | CDP-1,2-diisoheptadecanoylglycerol (15-methyl-hexadecanoyl, iso-C17) + L-serine => CMP + H+ + Phosphatidylserine (15-methyl-hexadecanoyl, iso-C17) | cytosol | 2.7.8.8 | F882_RS0114375 | -
PSDI17: isoheptadecanoyl-phosphatidylserine decarboxylase | H+ + Phosphatidylserine (15-methyl-hexadecanoyl, iso-C17) => CO2 + Phosphatidylethanolamine (15-methyl-hexadecanoyl, iso-C17) | cytosol | 4.1.1.65 | F882_RS0103555 or WP_017784176.1 or WP_017763974.1 or F882_RS0120120 | -
G3PD1: Glycerol-3-Phosphate Dehydrogenase (NAD) | Glycerol 3-phosphate + NAD+ <=> Dihydroxyacetone phosphate + H+ + NADH | cytosol | 1.1.1.94 | F882_RS0114430 or F882_RS0114430 | -
ALKP: Alkaline Phosphatase | Dihydroxyacetone phosphate + H2O => glycerone + phosphate | cytosol | 3.1.3.1 | F882_RS0118075 or WP_005302717.1 or WP_017781723.1 or F882_RS0118080 or WP_005302718.1 | -
GPOAT: Acyl-CoA:glycerone-phosphate O-acyltransferase | Acyl coenzyme A + Dihydroxyacetone phosphate <=> 1-acylglycerone 3-phosphate(2-) + CoA + H+ | cytosol | - | F882_RS0120840 or WP_005308287.1 | -
G3PD2: glycerol-3-phosphate dehydrogenase (NADP) | Glycerol 3-phosphate + NADP+ => Dihydroxyacetone phosphate + H+ + NADPH | cytosol | 1.1.1.94 | F882_RS0114430 or F882_RS0114430 | -
G3PD5: glycerol-3-phosphate dehydrogenase (ubiquinone-8) | Glycerol 3-phosphate + Ubiquinone-8 => Dihydroxyacetone phosphate + Ubiquinol-8 | cytosol | 1.1.99.5 | WP_017781731.1 | -
G3PD6: glycerol-3-phosphate dehydrogenase (menaquinone-8) | Glycerol 3-phosphate + Menaquinone 8 => Dihydroxyacetone phosphate + Menaquinol 8 | cytosol | 1.1.99.5 | F882_RS0106095 or (F882_RS0115325 and (WP_017785462.1 or F882_RS0115330)) | -
G3PD7: glycerol-3-phosphate dehydrogenase (demethylmenaquinone-8) | 2-Demethylmenaquinone 8 + Glycerol 3-phosphate => 2-Demethylmenaquinol 8 + Dihydroxyacetone phosphate | cytosol | 1.1.99.5 | F882_RS0106095 or ((F882_RS0115330 or WP_017785462.1) and F882_RS0115325) | -
G3PD8i: glycerol 3 phosphate dehydrogenase FAD irreversible | FAD + Glycerol 3-phosphate => Dihydroxyacetone phosphate + FADH2 | cytosol | - | (WP_017785462.1 or F882_RS0115330) or F882_RS0106095 or F882_RS0115325 or WP_017781731.1 | -
r0245: Glycerol:NADP+ Oxidoreductase | Glycerol + NADP+ <=> D-Glyceraldehyde + H+ + NADPH | cytosol | 1.1.1.72 | WP_026141773.1 | -
PSSA140: Phosphatidylserine syntase (n-C14:0) | CDP-1,2-ditetradecanoylglycerol + L-serine => CMP + H+ + phosphatidylserine (ditetradecanoyl, n-C14:0) | cytosol | 2.7.8.8 | F882_RS0114375 | -
PSD140: Phosphatidylserine decarboxylase (n-C14:0) | H+ + phosphatidylserine (ditetradecanoyl, n-C14:0) => CO2 + phosphatidylethanolamine (ditetradecanoyl, n-C14:0) | cytosol | 4.1.1.65 | F882_RS0120120 or WP_017763974.1 or WP_017784176.1 or F882_RS0103555 | -
ALAAH: N-Acyl-L-amino-acid amidohydrolase | N-Acyl-L-amino acid + H2O <=> R total + H+ + L-2-Amino acid | cytosol | - | WP_017786079.1 | -
CHCOAL: 6-carboxyhexanoate-CoA ligase | ATP + CoA + Pimelate => AMP + Pimeloyl-CoA + Diphosphate | cytosol | 6.2.1.14 | - | -
DAGK120: diacylglycerol kinase (n-C12:0) | 1,2-Diacyl-sn-glycerol (didodecanoyl, n-C12:0) + ATP => ADP + H+ + 1,2-didodecanoyl-sn-glycerol 3-phosphate | cytosol | 2.7.1.107 | F882_RS0120055 or WP_017784135.1 or WP_010633544.1 | -
DAGK140: diacylglycerol kinase (n-C14:0) | 1,2-Diacyl-sn-glycerol (ditetradecanoyl, n-C14:0) + ATP => ADP + H+ + 1,2-ditetradecanoyl-sn-glycerol 3-phosphate | cytosol | 2.7.1.107 | WP_010633544.1 or WP_017784135.1 or F882_RS0120055 | -
DAGK141: diacylglycerol kinase (n-C14:1) | 1,2-Diacyl-sn-glycerol (ditetradec-7-enoyl, n-C14:1) + ATP => ADP + H+ + 1,2-ditetradec-7-enoyl-sn-glycerol 3-phosphate | cytosol | 2.7.1.107 | F882_RS0120055 or WP_017784135.1 or WP_010633544.1 | -
DAGK160: diacylglycerol kinase (n-C16:0) | 1,2-Diacyl-sn-glycerol (dihexadecanoyl, n-C16:0) + ATP => ADP + H+ + 1,2-dihexadecanoyl-sn-glycerol 3-phosphate | cytosol | 2.7.1.107 | WP_017784135.1 or F882_RS0120055 or WP_010633544.1 | -
DAGK161: diacylglycerol kinase (n-C16:1) | 1,2-Diacyl-sn-glycerol (dihexadec-9-enoyl, n-C16:1) + ATP => ADP + H+ + 1,2-dihexadec-9-enoyl-sn-glycerol 3-phosphate | cytosol | 2.7.1.107 | WP_010633544.1 or WP_017784135.1 or F882_RS0120055 | -
DAGK180: diacylglycerol kinase (n-C18:0) | 1,2-Diacyl-sn-glycerol (dioctadecanoyl, n-C18:0) + ATP => ADP + H+ + 1,2-dioctadecanoyl-sn-glycerol 3-phosphate | cytosol | 2.7.1.107 | F882_RS0120055 or WP_017784135.1 or WP_010633544.1 | -
DAGK181: diacylglycerol kinase (n-C18:1) | 1,2-Diacyl-sn-glycerol (dioctadec-11-enoyl, n-C18:1) + ATP => ADP + H+ + 1,2-dioctadec-11-enoyl-sn-glycerol 3-phosphate | cytosol | 2.7.1.107 | WP_010633544.1 or WP_017784135.1 or F882_RS0120055 | -
EPCTX: Ethanolamine-Phosphate Cytidylyltransferase | (2-Aminoethyl)phosphonate + CTP + H+ => CMP-2-aminoethylphosphonate + Diphosphate | cytosol | 2.7.7.14 | F882_RS0107425 | -
GPDDA1: Glycerophosphodiester Phosphodiesterase (Glycerophosphocholine) | sn-Glycero-3-phosphocholine + H2O => Choline + Glycerol 3-phosphate + H+ | cytosol | 3.1.4.2, 3.1.4.46 | F882_RS0115110 or WP_017781601.1 or WP_017781730.1 or F882_RS0106100 or F882_RS0111450 | -
CHOLDH: Choline dehydrogenase (NADP) | Choline + NADP+ <=> betaine aldehyde + H+ + NADPH | cytosol | - | F882_RS0121225 or F882_RS0100375 or WP_017784855.1 or WP_017783856.1 or F882_RS0102480 or WP_017786089.1 | -
HMR_0634: Phosphatidylcholine:Sterol O-Acyltransferase | cholesterol + Phosphatidylcholine => lysophosphatidylcholine + cholesterol ester | cytosol | 2.3.1.43 | WP_017786071.1 or F882_RS0121085 | -
LPCHOL23AM: Lysolecithin 2,3-acylmutase | 2-Acyl-Sn-Glycero-3-Phosphocholine <=> lysophosphatidylcholine | cytosol | - | WP_017783730.1 or F882_RS0107160 | -
IAHDGK: anteisoheptadecanoyl-Diacylglycerol kinase | 1,2-Dianteisoheptadecanoyl-sn-glycerol + ATP => ADP + H+ + 1,2-dianteisoheptadecanoyl-sn-glycerol 3-phosphate (14-methyl-hexadecanoyl, anteiso-C17) | cytosol | 2.7.1.107 | F882_RS0120055 or WP_017784135.1 or WP_010633544.1 | -
IAPDGK: anteisopentadecanoyl-Diacylglycerol kinase | 1,2-Dianteisopentadecanoyl-sn-glycerol + ATP => ADP + H+ + 1,2-dianteisopentadecanoyl-sn-glycerol 3-phosphate (12-methyl-tetradecanoyl, anteiso-C15) | cytosol | 2.7.1.107 | WP_010633544.1 or F882_RS0120055 or WP_017784135.1 | -
IHDGK: isoheptadecanoyl-Diacylglycerol kinase | 1,2-Diisoheptadecanoyl-sn-glycerol + ATP => ADP + H+ + 1,2-diisoheptadecanoyl-sn-glycerol 3-phosphate (15-methyl-hexadecanoyl, iso-C17) | cytosol | 2.7.1.107 | F882_RS0120055 or WP_017784135.1 or WP_010633544.1 | -
IHXDGK: isohexadecanoyl-Diacylglycerol kinase | 1,2-Diisohexadecanoyl-sn-glycerol + ATP => ADP + H+ + 1,2-diisohexadecanoyl-sn-glycerol 3-phosphate (14-methyl-pentadecanoyl, iso-C16) | cytosol | 2.7.1.107 | WP_010633544.1 or F882_RS0120055 or WP_017784135.1 | -
IPDGK: isopentadecanoyl-Diacylglycerol kinase | 1,2-Diisopentadecanoyl-sn-glycerol + ATP => ADP + H+ + 1,2-diisopentadecanoyl-sn-glycerol 3-phosphate (13-methyl-tetradecanoyl, iso-C15) | cytosol | 2.7.1.107 | WP_010633544.1 or F882_RS0120055 or WP_017784135.1 | -
ITDGK: isotetradecanoyl-Diacylglycerol kinase | 1,2-Diisotetradecanoyl-sn-glycerol + ATP => ADP + H+ + 1,2-diisotetradecanoyl-sn-glycerol 3-phosphate (12-methyl-tridecanoyl, iso-C14) | cytosol | 2.7.1.107 | F882_RS0120055 or WP_017784135.1 or WP_010633544.1 | -
LPLIPAL1E120: Lysophospholipase L1 (2-acylglycerophosphoethanolamine, n-C12:0) | 1-Acyl-sn-glycero-3-phosphoethanolamine (n-C12:0) + H2O => laurate + sn-Glycero-3-phosphoethanolamine + H+ | cytosol | 3.1.1.5 | F882_RS0112125 or WP_017785121.1 | -
GPDDA2: Glycerophosphodiester phosphodiesterase (Glycerophosphoethanolamine) | sn-Glycero-3-phosphoethanolamine + H2O => Ethanolamine + Glycerol 3-phosphate + H+ | cytosol | 3.1.4.46 | F882_RS0111450 or WP_017781601.1 or WP_017781730.1 or F882_RS0106100 or F882_RS0115110 | -
LPLIPAL1E140: Lysophospholipase L1 (2-acylglycerophosphoethanolamine, n-C14:0) | 1-Acyl-sn-glycero-3-phosphoethanolamine (n-C14:0) + H2O => sn-Glycero-3-phosphoethanolamine + H+ + tetradecanoate (n-C14:0) | cytosol | 3.1.1.5 | F882_RS0112125 or WP_017785121.1 | -
LPLIPAL1E141: Lysophospholipase L1 (2-acylglycerophosphoethanolamine, n-C14:1) | 1-Acyl-sn-glycero-3-phosphoethanolamine (n-C14:1) + H2O => sn-Glycero-3-phosphoethanolamine + H+ + tetradecenoate (n-C14:1) | cytosol | 3.1.1.5 | F882_RS0112125 or WP_017785121.1 | -
LPLIPAL1E160: Lysophospholipase L1 (2-acylglycerophosphoethanolamine, n-C16:0) | 1-Acyl-sn-glycero-3-phosphoethanolamine (n-C16:0) + H2O => sn-Glycero-3-phosphoethanolamine + H+ + Hexadecanoate (n-C16:0) | cytosol | 3.1.1.5 | WP_017785121.1 or F882_RS0112125 | -
LPLIPAL1E161: Lysophospholipase L1 (2-acylglycerophosphoethanolamine, n-C16:1) | 1-Acyl-sn-glycero-3-phosphoethanolamine (n-C16:1) + H2O => sn-Glycero-3-phosphoethanolamine + H+ + Hexadecenoate (n-C16:1) | cytosol | 3.1.1.5 | WP_017785121.1 or F882_RS0112125 | -
LPLIPAL1E180: Lysophospholipase L1 (2-acylglycerophosphoethanolamine, n-C18:0) | 1-Acyl-sn-glycero-3-phosphoethanolamine (n-C18:0) + H2O => sn-Glycero-3-phosphoethanolamine + H+ + octadecanoate (n-C18:0) | cytosol | 3.1.1.5 | WP_017785121.1 or F882_RS0112125 | -
LPLIPAL1E181: Lysophospholipase L1 (2-acylglycerophosphoethanolamine, n-C18:1) | 1-Acyl-sn-glycero-3-phosphoethanolamine (n-C18:1) + H2O => sn-Glycero-3-phosphoethanolamine + H+ + octadecenoate (n-C18:1) | cytosol | 3.1.1.5 | F882_RS0112125 or WP_017785121.1 | -
LPLIPAL1G120: Lysophospholipase L1 (2-acylglycerophosphoglycerol, n-C12:0) | 1-Acyl-sn-glycero-3-phosphoglycerol (n-C12:0) + H2O => laurate + Glycerophosphoglycerol + H+ | cytosol | 3.1.1.5 | F882_RS0112125 or WP_017785121.1 | -
GPDDA4: Glycerophosphodiester phosphodiesterase (Glycerophosphoglycerol) | Glycerophosphoglycerol + H2O => Glycerol 3-phosphate + Glycerol + H+ | cytosol | 3.1.4.46 | WP_017781601.1 or WP_017781730.1 or F882_RS0106100 or F882_RS0115110 or F882_RS0111450 | -
LPLIPAL1G140: Lysophospholipase L1 (2-acylglycerophosphoglycerol, n-C14:0) | 1-Acyl-sn-glycero-3-phosphoglycerol (n-C14:0) + H2O => Glycerophosphoglycerol + H+ + tetradecanoate (n-C14:0) | cytosol | 3.1.1.5 | WP_017785121.1 or F882_RS0112125 | -
LPLIPAL1G141: Lysophospholipase L1 (2-acylglycerophosphoglycerol, n-C14:1) | 1-Acyl-sn-glycero-3-phosphoglycerol (n-C14:1) + H2O => Glycerophosphoglycerol + H+ + tetradecenoate (n-C14:1) | cytosol | 3.1.1.5 | F882_RS0112125 or WP_017785121.1 | -
LPLIPAL1G160: Lysophospholipase L1 (2-acylglycerophosphoglycerol, n-C16:0) | 1-Acyl-sn-glycero-3-phosphoglycerol (n-C16:0) + H2O => Glycerophosphoglycerol + H+ + Hexadecanoate (n-C16:0) | cytosol | 3.1.1.5 | F882_RS0112125 or WP_017785121.1 | -
LPLIPAL1G161: Lysophospholipase L1 (2-acylglycerophosphoglycerol, n-C16:1) | 1-Acyl-sn-glycero-3-phosphoglycerol (n-C16:1) + H2O => Glycerophosphoglycerol + H+ + Hexadecenoate (n-C16:1) | cytosol | 3.1.1.5 | F882_RS0112125 or WP_017785121.1 | -
LPLIPAL1G180: Lysophospholipase L1 (2-acylglycerophosphoglycerol, n-C18:0) | 1-Acyl-sn-glycero-3-phosphoglycerol (n-C18:0) + H2O => Glycerophosphoglycerol + H+ + octadecanoate (n-C18:0) | cytosol | 3.1.1.5 | F882_RS0112125 or WP_017785121.1 | -
LPLIPAL1G181: Lysophospholipase L1 (2-acylglycerophosphoglycerol, n-C18:1) | 1-Acyl-sn-glycero-3-phosphoglycerol (n-C18:1) + H2O => Glycerophosphoglycerol + H+ + octadecenoate (n-C18:1) | cytosol | 3.1.1.5 | WP_017785121.1 or F882_RS0112125 | -
LPLIPAL2A120: Lysophospholipase L2 (2-acylglycerophosphotidate, n-C12:0) | 2-dodecanoyl-sn-glycerol 3-phosphate + H2O => laurate + Glycerol 3-phosphate + 2 H+ | cytosol | 3.1.1.5 | F882_RS0112125 or WP_017785121.1 | -
LPLIPAL2A140: Lysophospholipase L2 (2-acylglycerophosphotidate, n-C14:0) | 2-tetradecanoyl-sn-glycerol 3-phosphate + H2O => Glycerol 3-phosphate + 2 H+ + tetradecanoate (n-C14:0) | cytosol | 3.1.1.5 | WP_017785121.1 or F882_RS0112125 | -
LPLIPAL2A141: Lysophospholipase L2 (2-acylglycerophosphotidate, n-C14:1) | 2-tetradec-7-enoyl-sn-glycerol 3-phosphate + H2O => Glycerol 3-phosphate + 2 H+ + tetradecenoate (n-C14:1) | cytosol | 3.1.1.5 | WP_017785121.1 or F882_RS0112125 | -
LPLIPAL2A160: Lysophospholipase L2 (2-acylglycerophosphotidate, n-C16:0) | 2-hexadecanoyl-sn-glycerol 3-phosphate + H2O => Glycerol 3-phosphate + 2 H+ + Hexadecanoate (n-C16:0) | cytosol | 3.1.1.5 | F882_RS0112125 or WP_017785121.1 | -
LPLIPAL2A161: Lysophospholipase L2 (2-acylglycerophosphotidate, n-C16:1) | 2-hexadec-9-enoyl-sn-glycerol 3-phosphate + H2O => Glycerol 3-phosphate + 2 H+ + Hexadecenoate (n-C16:1) | cytosol | 3.1.1.5 | F882_RS0112125 or WP_017785121.1 | -
LPLIPAL2A180: Lysophospholipase L2 (2-acylglycerophosphotidate, n-C18:0) | 2-octadecanoyl-sn-glycerol 3-phosphate + H2O => Glycerol 3-phosphate + 2 H+ + octadecanoate (n-C18:0) | cytosol | 3.1.1.5 | F882_RS0112125 or WP_017785121.1 | -
LPLIPAL2A181: Lysophospholipase L2 (2-acylglycerophosphotidate, n-C18:1) | 2-octadec-11-enoyl-sn-glycerol 3-phosphate + H2O => Glycerol 3-phosphate + 2 H+ + octadecenoate (n-C18:1) | cytosol | 3.1.1.5 | WP_017785121.1 or F882_RS0112125 | -
LPLIPAL2E120: Lysophospholipase L2 (2-acylglycerophosphoethanolamine, n-C12:0) | 2-Acyl-sn-glycero-3-phosphoethanolamine (n-C12:0) + H2O => laurate + sn-Glycero-3-phosphoethanolamine + H+ | cytosol | 3.1.1.5 | F882_RS0112125 or WP_017785121.1 | -
LPLIPAL2E140: Lysophospholipase L2 (2-acylglycerophosphoethanolamine, n-C14:0) | 2-Acyl-sn-glycero-3-phosphoethanolamine (n-C14:0) + H2O => sn-Glycero-3-phosphoethanolamine + H+ + tetradecanoate (n-C14:0) | cytosol | 3.1.1.5 | WP_017785121.1 or F882_RS0112125 | -
LPLIPAL2E141: Lysophospholipase L2 (2-acylglycerophosphoethanolamine, n-C14:1) | 2-Acyl-sn-glycero-3-phosphoethanolamine (n-C14:1) + H2O => sn-Glycero-3-phosphoethanolamine + H+ + tetradecenoate (n-C14:1) | cytosol | 3.1.1.5 | WP_017785121.1 or F882_RS0112125 | -
LPLIPAL2E160: Lysophospholipase L2 (2-acylglycerophosphoethanolamine, n-C16:0) | 2-Acyl-sn-glycero-3-phosphoethanolamine (n-C16:0) + H2O => sn-Glycero-3-phosphoethanolamine + H+ + Hexadecanoate (n-C16:0) | cytosol | 3.1.1.5 | F882_RS0112125 or WP_017785121.1 | -
LPLIPAL2E161: Lysophospholipase L2 (2-acylglycerophosphoethanolamine, n-C16:1) | 2-Acyl-sn-glycero-3-phosphoethanolamine (n-C16:1) + H2O => sn-Glycero-3-phosphoethanolamine + H+ + Hexadecenoate (n-C16:1) | cytosol | 3.1.1.5 | WP_017785121.1 or F882_RS0112125 | -
LPLIPAL2E180: Lysophospholipase L2 (2-acylglycerophosphoethanolamine, n-C18:0) | 2-Acyl-sn-glycero-3-phosphoethanolamine (n-C18:0) + H2O => sn-Glycero-3-phosphoethanolamine + H+ + octadecanoate (n-C18:0) | cytosol | 3.1.1.5 | F882_RS0112125 or WP_017785121.1 | -
LPLIPAL2E181: Lysophospholipase L2 (2-acylglycerophosphoethanolamine, n-C18:1) | 2-Acyl-sn-glycero-3-phosphoethanolamine (n-C18:1) + H2O => sn-Glycero-3-phosphoethanolamine + H+ + octadecenoate (n-C18:1) | cytosol | 3.1.1.5 | WP_017785121.1 or F882_RS0112125 | -
LPLIPAL2G120: Lysophospholipase L2 (2-acylglycerophosphoglycerol, n-C12:0) | 2-Acyl-sn-glycero-3-phosphoglycerol (n-C12:0) + H2O => laurate + Glycerophosphoglycerol + H+ | cytosol | 3.1.1.5 | WP_017785121.1 or F882_RS0112125 | -
LPLIPAL2G140: Lysophospholipase L2 (2-acylglycerophosphoglycerol, n-C14:0) | 2-Acyl-sn-glycero-3-phosphoglycerol (n-C14:0) + H2O => Glycerophosphoglycerol + H+ + tetradecanoate (n-C14:0) | cytosol | 3.1.1.5 | F882_RS0112125 or WP_017785121.1 | -
LPLIPAL2G141: Lysophospholipase L2 (2-acylglycerophosphoglycerol, n-C14:1) | 2-Acyl-sn-glycero-3-phosphoglycerol (n-C14:1) + H2O => Glycerophosphoglycerol + H+ + tetradecenoate (n-C14:1) | cytosol | 3.1.1.5 | F882_RS0112125 or WP_017785121.1 | -
LPLIPAL2G160: Lysophospholipase L2 (2-acylglycerophosphoglycerol, n-C16:0) | 2-Acyl-sn-glycero-3-phosphoglycerol (n-C16:0) + H2O => Glycerophosphoglycerol + H+ + Hexadecanoate (n-C16:0) | cytosol | 3.1.1.5 | F882_RS0112125 or WP_017785121.1 | -
LPLIPAL2G161: Lysophospholipase L2 (2-acylglycerophosphoglycerol, n-C16:1) | 2-Acyl-sn-glycero-3-phosphoglycerol (n-C16:1) + H2O => Glycerophosphoglycerol + H+ + Hexadecenoate (n-C16:1) | cytosol | 3.1.1.5 | WP_017785121.1 or F882_RS0112125 | -
LPLIPAL2G180: Lysophospholipase L2 (2-acylglycerophosphoglycerol, n-C18:0) | 2-Acyl-sn-glycero-3-phosphoglycerol (n-C18:0) + H2O => Glycerophosphoglycerol + H+ + octadecanoate (n-C18:0) | cytosol | 3.1.1.5 | WP_017785121.1 or F882_RS0112125 | -
LPLIPAL2G181: Lysophospholipase L2 (2-acylglycerophosphoglycerol, n-C18:1) | 2-Acyl-sn-glycero-3-phosphoglycerol (n-C18:1) + H2O => Glycerophosphoglycerol + H+ + octadecenoate (n-C18:1) | cytosol | 3.1.1.5 | F882_RS0112125 or WP_017785121.1 | -
MEAPCT: CTP:N-methylethanolamine-phosphate cytidylyltransferase | N-methylethanolaminium phosphate(1-) + CTP + H+ <=> CDP-N-methylethanolamine + Diphosphate | cytosol | - | F882_RS0117330 or WP_017785665.1 | -
SERPEAPH: Serine-phosphoethanolamine ethanolaminephosphohydrolase | H2O + Serine phosphoethanolamine <=> O-phosphonatoethanaminium(1-) + H+ + L-serine | cytosol | - | F882_RS0111205 | -
PETHCT: Phosphoethanolamine Cytidyltransferase | CTP + O-phosphonatoethanaminium(1-) + H+ => CDP-ethanolamine(1-) + Diphosphate | cytosol | 2.7.7.14 | F882_RS0107425 | -
AGLPET: Alkyl Acylglycerol Phosphoethanolamine Transferase | 1-alkyl 2-acylglycerol + CDP-ethanolamine(1-) + H+ => 1-alkyl 2-acylglycerol 3-phosphoethanolamine + CMP + H2O | cytosol | - | F882_RS0110570 or WP_005305710.1 | -